Transport reactions in Homo sapiens (part 16 of 21)
Subsystem of blankName (saracardoso/Metabolic_Models), a genome-scale metabolic model of Homo sapiens. It holds 4034 reactions and 586 genes.

3033. Transport of LysTrpArg, Extracellular (MAR10863)
   H+ [extracellular] + Lysyl-Tryptophanyl-Arginine [extracellular] -> H+ [cytosol] + Lysyl-Tryptophanyl-Arginine [cytosol]
   Genes: SLC15A1 or SLC15A2 Closed in the default model.

3034. Transport of LystyrIle, Extracellular (MAR10864)
   H+ [extracellular] + Lysyl-Tyrosyl-Isoleucine [extracellular] -> H+ [cytosol] + Lysyl-Tyrosyl-Isoleucine [cytosol]
   Genes: SLC15A1 or SLC15A2 Closed in the default model.

3035. Transport of LysValPhe, Extracellular (MAR10865)
   H+ [extracellular] + Lysyl-Valyl-Phenylalanine [extracellular] -> H+ [cytosol] + Lysyl-Valyl-Phenylalanine [cytosol]
   Genes: SLC15A1 or SLC15A2 Closed in the default model.

3036. Transport of LysValTrp, Extracellular (MAR10866)
   H+ [extracellular] + Lysyl-Valyl-Tryptophan [extracellular] -> H+ [cytosol] + Lysyl-Valyl-Tryptophan [cytosol]
   Genes: SLC15A1 or SLC15A2 Closed in the default model.

3037. Transport of MetArgLeu, Extracellular (MAR10867)
   H+ [extracellular] + Methionyl-Arginyl-Leucine [extracellular] -> H+ [cytosol] + Methionyl-Arginyl-Leucine [cytosol]
   Genes: SLC15A1 or SLC15A2 Closed in the default model.

3038. Transport of MetAsntyr, Extracellular (MAR10868)
   H+ [extracellular] + Methionyl-Asparaginyl-Tyrosine [extracellular] -> H+ [cytosol] + Methionyl-Asparaginyl-Tyrosine [cytosol]
   Genes: SLC15A1 or SLC15A2 Closed in the default model.

3039. Transport of MetGlntyr, Extracellular (MAR10869)
   H+ [extracellular] + Methionyl-Glutaminyl-Tyrosine [extracellular] -> H+ [cytosol] + Methionyl-Glutaminyl-Tyrosine [cytosol]
   Genes: SLC15A1 or SLC15A2 Closed in the default model.

3040. Transport of MetGlyArg, Extracellular (MAR10870)
   H+ [extracellular] + Methionyl-Glycyl-Arginine [extracellular] -> H+ [cytosol] + Methionyl-Glycyl-Arginine [cytosol]
   Genes: SLC15A1 or SLC15A2 Closed in the default model.

3041. Transport of MetHisLys, Extracellular (MAR10871)
   H+ [extracellular] + Methionyl-Histidyl-Lysine [extracellular] -> H+ [cytosol] + Methionyl-Histidyl-Lysine [cytosol]
   Genes: SLC15A1 or SLC15A2 Closed in the default model.

3042. Transport of MetMetIle, Extracellular (MAR10872)
   H+ [extracellular] + Methionyl-Methionyl-Isoleucine [extracellular] -> H+ [cytosol] + Methionyl-Methionyl-Isoleucine [cytosol]
   Genes: SLC15A1 or SLC15A2 Closed in the default model.

3043. Transport of MetPheArg, Extracellular (MAR10873)
   H+ [extracellular] + Methionyl-Phenylalanyl-Arginine [extracellular] -> H+ [cytosol] + Methionyl-Phenylalanyl-Arginine [cytosol]
   Genes: SLC15A1 or SLC15A2 Closed in the default model.

3044. Transport of MetTrpPhe, Extracellular (MAR10874)
   H+ [extracellular] + Methionyl-Tryptophanyl-Phenylalanine [extracellular] -> H+ [cytosol] + Methionyl-Tryptophanyl-Phenylalanine [cytosol]
   Genes: SLC15A1 or SLC15A2 Closed in the default model.

3045. Transport of PheAsnMet, Extracellular (MAR10875)
   H+ [extracellular] + Phenylalanyl-Asparaginyl-Methionine [extracellular] -> H+ [cytosol] + Phenylalanyl-Asparaginyl-Methionine [cytosol]
   Genes: SLC15A1 or SLC15A2 Closed in the default model.

3046. Transport of PheAsp, Extracellular (MAR10876)
   H+ [extracellular] + Phenylalanyl-Aspartate [extracellular] -> H+ [cytosol] + Phenylalanyl-Aspartate [cytosol]
   Genes: SLC15A1 or SLC15A2 Closed in the default model.

3047. Transport of PheGlnPhe, Extracellular (MAR10877)
   H+ [extracellular] + Phenylalanyl-Glutaminyl-Phenylalanine [extracellular] -> H+ [cytosol] + Phenylalanyl-Glutaminyl-Phenylalanine [cytosol]
   Genes: SLC15A1 or SLC15A2 Closed in the default model.

3048. Transport of PheLeu, Extracellular (MAR10878)
   H+ [extracellular] + Phenylalanyl-Leucine [extracellular] -> H+ [cytosol] + Phenylalanyl-Leucine [cytosol]
   Genes: SLC15A1 or SLC15A2 Closed in the default model.

3049. Transport of PheLeuAsp, Extracellular (MAR10879)
   H+ [extracellular] + Phenylalanyl-Leucyl-Aspartate [extracellular] -> H+ [cytosol] + Phenylalanyl-Leucyl-Aspartate [cytosol]
   Genes: SLC15A1 or SLC15A2 Closed in the default model.

3050. Transport of PheLeuHis, Extracellular (MAR10880)
   H+ [extracellular] + Phenylalanyl-Leucyl-Histidine [extracellular] -> H+ [cytosol] + Phenylalanyl-Leucyl-Histidine [cytosol]
   Genes: SLC15A1 or SLC15A2 Closed in the default model.

3051. Transport of PheLysAla, Extracellular (MAR10881)
   H+ [extracellular] + Phenylalanyl-Lysyl-Alanine [extracellular] -> H+ [cytosol] + Phenylalanyl-Lysyl-Alanine [cytosol]
   Genes: SLC15A1 or SLC15A2 Closed in the default model.

3052. Transport of PheLysPro, Extracellular (MAR10882)
   H+ [extracellular] + Phenylalanyl-Lysyl-Proline [extracellular] -> H+ [cytosol] + Phenylalanyl-Lysyl-Proline [cytosol]
   Genes: SLC15A1 or SLC15A2 Closed in the default model.

3053. Transport of PhePhe, Extracellular (MAR10883)
   H+ [extracellular] + Phenylalanyl-Phenylalanine [extracellular] -> H+ [cytosol] + Phenylalanyl-Phenylalanine [cytosol]
   Genes: SLC15A1 or SLC15A2 Closed in the default model.

3054. Transport of PhePheAsn, Extracellular (MAR10884)
   H+ [extracellular] + Phenylalanyl-Phenylalaninyl-Asparagine [extracellular] -> H+ [cytosol] + Phenylalanyl-Phenylalaninyl-Asparagine [cytosol]
   Genes: SLC15A1 or SLC15A2 Closed in the default model.

3055. Transport of PhePheThr, Extracellular (MAR10885)
   H+ [extracellular] + Phenylalanyl-Phenylalaninyl-Threonine [extracellular] -> H+ [cytosol] + Phenylalanyl-Phenylalaninyl-Threonine [cytosol]
   Genes: SLC15A1 or SLC15A2 Closed in the default model.

3056. Transport of PheProArg, Extracellular (MAR10886)
   H+ [extracellular] + Phenylalanyl-Prolyl-Arginine [extracellular] -> H+ [cytosol] + Phenylalanyl-Prolyl-Arginine [cytosol]
   Genes: SLC15A1 or SLC15A2 Closed in the default model.

3057. Transport of PheSerTrp, Extracellular (MAR10887)
   H+ [extracellular] + Phenylalanyl-Seryl-Tryptophan [extracellular] -> H+ [cytosol] + Phenylalanyl-Seryl-Tryptophan [cytosol]
   Genes: SLC15A1 or SLC15A2 Closed in the default model.

3058. Transport of PheThrLys, Extracellular (MAR10888)
   H+ [extracellular] + Phenylalanyl-Threonyl-Lysine [extracellular] -> H+ [cytosol] + Phenylalanyl-Threonyl-Lysine [cytosol]
   Genes: SLC15A1 or SLC15A2 Closed in the default model.

3059. Transport of PheTrpLeu, Extracellular (MAR10889)
   H+ [extracellular] + Phenylalanyl-Tryptophanyl-Leucine [extracellular] -> H+ [cytosol] + Phenylalanyl-Tryptophanyl-Leucine [cytosol]
   Genes: SLC15A1 or SLC15A2 Closed in the default model.

3060. Transport of Phetyr, Extracellular (MAR10890)
   H+ [extracellular] + Phenylalanyl-Tyrosine [extracellular] -> H+ [cytosol] + Phenylalanyl-Tyrosine [cytosol]
   Genes: SLC15A1 or SLC15A2 Closed in the default model.

3061. Transport of PhetyrGln, Extracellular (MAR10891)
   H+ [extracellular] + Phenylalanyl-Tyrosinyl-Glutamine [extracellular] -> H+ [cytosol] + Phenylalanyl-Tyrosinyl-Glutamine [cytosol]
   Genes: SLC15A1 or SLC15A2 Closed in the default model.

3062. Transport of PhetyrLys, Extracellular (MAR10892)
   H+ [extracellular] + Phenylalanyl-Tyrosinyl-Lysine [extracellular] -> H+ [cytosol] + Phenylalanyl-Tyrosinyl-Lysine [cytosol]
   Genes: SLC15A1 or SLC15A2 Closed in the default model.

3063. Transport of ProArgAsp, Extracellular (MAR10893)
   H+ [extracellular] + Prolyl-Arginyl-Aspartate [extracellular] -> H+ [cytosol] + Prolyl-Arginyl-Aspartate [cytosol]
   Genes: SLC15A1 or SLC15A2 Closed in the default model.

3064. Transport of ProArgCys, Extracellular (MAR10894)
   H+ [extracellular] + Prolyl-Arginyl-Cysteine [extracellular] -> H+ [cytosol] + Prolyl-Arginyl-Cysteine [cytosol]
   Genes: SLC15A1 or SLC15A2 Closed in the default model.

3065. Transport of ProAsnCys, Extracellular (MAR10895)
   H+ [extracellular] + Prolyl-Asparaginyl-Cysteine [extracellular] -> H+ [cytosol] + Prolyl-Asparaginyl-Cysteine [cytosol]
   Genes: SLC15A1 or SLC15A2 Closed in the default model.

3066. Transport of ProCys, Extracellular (MAR10896)
   H+ [extracellular] + Prolyl-Cysteine [extracellular] -> H+ [cytosol] + Prolyl-Cysteine [cytosol]
   Genes: SLC15A1 or SLC15A2 Closed in the default model.

3067. Transport of ProGlnPro, Extracellular (MAR10897)
   H+ [extracellular] + Prolyl-Glutaminyl-Proline [extracellular] <-> H+ [cytosol] + Prolyl-Glutaminyl-Proline [cytosol]
   Genes: SLC15A1 or SLC15A2

3068. Transport of ProGluLys, Extracellular (MAR10898)
   H+ [extracellular] + Prolyl-Glutamatsyl-Lysine [extracellular] -> H+ [cytosol] + Prolyl-Glutamatsyl-Lysine [cytosol]
   Genes: SLC15A1 or SLC15A2 Closed in the default model.

3069. Transport of ProHis, Extracellular (MAR10899)
   H+ [extracellular] + Prolyl-Histidine [extracellular] -> H+ [cytosol] + Prolyl-Histidine [cytosol]
   Genes: SLC15A1 or SLC15A2 Closed in the default model.

3070. Transport of ProHistyr, Extracellular (MAR10900)
   H+ [extracellular] + Prolyl-Histidyl-Tyrosine [extracellular] -> H+ [cytosol] + Prolyl-Histidyl-Tyrosine [cytosol]
   Genes: SLC15A1 or SLC15A2 Closed in the default model.

3071. Transport of ProLeuArg, Extracellular (MAR10901)
   H+ [extracellular] + Prolyl-Leucyl-Arginine [extracellular] -> H+ [cytosol] + Prolyl-Leucyl-Arginine [cytosol]
   Genes: SLC15A1 or SLC15A2 Closed in the default model.

3072. Transport of ProLysPro, Extracellular (MAR10902)
   H+ [extracellular] + Prolyl-Lysyl-Proline [extracellular] -> H+ [cytosol] + Prolyl-Lysyl-Proline [cytosol]
   Genes: SLC15A1 or SLC15A2 Closed in the default model.

3073. Transport of ProPhe, Extracellular (MAR10903)
   H+ [extracellular] + Prolyl-Phenylalanine [extracellular] -> H+ [cytosol] + Prolyl-Phenylalanine [cytosol]
   Genes: SLC15A1 or SLC15A2 Closed in the default model.

3074. Transport of ProProArg, Extracellular (MAR10904)
   H+ [extracellular] + Prolyl-Prolyl-Arginine [extracellular] -> H+ [cytosol] + Prolyl-Prolyl-Arginine [cytosol]
   Genes: SLC15A1 or SLC15A2 Closed in the default model.

3075. Transport of ProProPro, Extracellular (MAR10905)
   H+ [extracellular] + Prolyl-Prolyl-Proline [extracellular] -> H+ [cytosol] + Prolyl-Prolyl-Proline [cytosol]
   Genes: SLC15A1 or SLC15A2 Closed in the default model.

3076. Transport of ProTrpLys, Extracellular (MAR10906)
   H+ [extracellular] + Prolyl-Tryptophanyl-Lysine [extracellular] -> H+ [cytosol] + Prolyl-Tryptophanyl-Lysine [cytosol]
   Genes: SLC15A1 or SLC15A2 Closed in the default model.

3077. Transport of ProTrpThr, Extracellular (MAR10907)
   H+ [extracellular] + Prolyl-Tryptophanyl-Threonine [extracellular] -> H+ [cytosol] + Prolyl-Tryptophanyl-Threonine [cytosol]
   Genes: SLC15A1 or SLC15A2 Closed in the default model.

3078. Transport of ProValGln, Extracellular (MAR10908)
   H+ [extracellular] + Prolyl-Valyl-Glutamine [extracellular] -> H+ [cytosol] + Prolyl-Valyl-Glutamine [cytosol]
   Genes: SLC15A1 or SLC15A2 Closed in the default model.

3079. Transport of SerArgAla, Extracellular (MAR10909)
   H+ [extracellular] + Seryl-Arginyl-Alanine [extracellular] -> H+ [cytosol] + Seryl-Arginyl-Alanine [cytosol]
   Genes: SLC15A1 or SLC15A2 Closed in the default model.

3080. Transport of SerArgTrp, Extracellular (MAR10910)
   H+ [extracellular] + Seryl-Arginyl-Tryptophan [extracellular] -> H+ [cytosol] + Seryl-Arginyl-Tryptophan [cytosol]
   Genes: SLC15A1 or SLC15A2 Closed in the default model.

3081. Transport of SerCysArg, Extracellular (MAR10911)
   H+ [extracellular] + Seryl-Cysteinyl-Arginine [extracellular] -> H+ [cytosol] + Seryl-Cysteinyl-Arginine [cytosol]
   Genes: SLC15A1 or SLC15A2 Closed in the default model.

3082. Transport of SerGlyGlu, Extracellular (MAR10912)
   H+ [extracellular] + Seryl-Glycyl-Glutamate [extracellular] -> H+ [cytosol] + Seryl-Glycyl-Glutamate [cytosol]
   Genes: SLC15A1 or SLC15A2 Closed in the default model.

3083. Transport of SerLysHis, Extracellular (MAR10913)
   H+ [extracellular] + Seryl-Lysyl-Histidine [extracellular] -> H+ [cytosol] + Seryl-Lysyl-Histidine [cytosol]
   Genes: SLC15A1 or SLC15A2 Closed in the default model.

3084. Transport of SerPheLys, Extracellular (MAR10914)
   H+ [extracellular] + Seryl-Phenylalanyl-Lysine [extracellular] -> H+ [cytosol] + Seryl-Phenylalanyl-Lysine [cytosol]
   Genes: SLC15A1 or SLC15A2 Closed in the default model.

3085. Transport of SerTrpHis, Extracellular (MAR10915)
   H+ [extracellular] + Seryl-Tryptophanyl-Histidine [extracellular] -> H+ [cytosol] + Seryl-Tryptophanyl-Histidine [cytosol]
   Genes: SLC15A1 or SLC15A2 Closed in the default model.

3086. Transport of ThrArgtyr, Extracellular (MAR10916)
   H+ [extracellular] + Threonyl-Arginyl-Tyrosine [extracellular] -> H+ [cytosol] + Threonyl-Arginyl-Tyrosine [cytosol]
   Genes: SLC15A1 or SLC15A2 Closed in the default model.

3087. Transport of ThrAsntyr, Extracellular (MAR10917)
   H+ [extracellular] + Threonyl-Asparaginyl-Tyrosine [extracellular] -> H+ [cytosol] + Threonyl-Asparaginyl-Tyrosine [cytosol]
   Genes: SLC15A1 or SLC15A2 Closed in the default model.

3088. Transport of ThrGlnGlu, Extracellular (MAR10918)
   H+ [extracellular] + Threonyl-Glutaminyl-Glutamate [extracellular] -> H+ [cytosol] + Threonyl-Glutaminyl-Glutamate [cytosol]
   Genes: SLC15A1 or SLC15A2 Closed in the default model.

3089. Transport of ThrGlntyr, Extracellular (MAR10919)
   H+ [extracellular] + Threonyl-Glutaminyl-Tyrosine [extracellular] -> H+ [cytosol] + Threonyl-Glutaminyl-Tyrosine [cytosol]
   Genes: SLC15A1 or SLC15A2 Closed in the default model.

3090. Transport of ThrHisHis, Extracellular (MAR10920)
   H+ [extracellular] + Threonyl-Histidinyl-Histidine [extracellular] -> H+ [cytosol] + Threonyl-Histidinyl-Histidine [cytosol]
   Genes: SLC15A1 or SLC15A2 Closed in the default model.

3091. Transport of ThrIleArg, Extracellular (MAR10921)
   H+ [extracellular] + Threonyl-Isoleucyl-Arginine [extracellular] -> H+ [cytosol] + Threonyl-Isoleucyl-Arginine [cytosol]
   Genes: SLC15A1 or SLC15A2 Closed in the default model.

3092. Transport of ThrMetArg, Extracellular (MAR10922)
   H+ [extracellular] + Threonyl-Methionyl-Arginine [extracellular] -> H+ [cytosol] + Threonyl-Methionyl-Arginine [cytosol]
   Genes: SLC15A1 or SLC15A2 Closed in the default model.

3093. Transport of ThrPheArg, Extracellular (MAR10923)
   H+ [extracellular] + Threonyl-Phenylalanyl-Arginine [extracellular] -> H+ [cytosol] + Threonyl-Phenylalanyl-Arginine [cytosol]
   Genes: SLC15A1 or SLC15A2 Closed in the default model.

3094. Transport of ThrSerArg, Extracellular (MAR10924)
   H+ [extracellular] + Threonyl-Seryl-Arginine [extracellular] -> H+ [cytosol] + Threonyl-Seryl-Arginine [cytosol]
   Genes: SLC15A1 or SLC15A2 Closed in the default model.

3095. Transport of ThrThrArg, Extracellular (MAR10925)
   H+ [extracellular] + Threonyl-Threonyl-Arginine [extracellular] -> H+ [cytosol] + Threonyl-Threonyl-Arginine [cytosol]
   Genes: SLC15A1 or SLC15A2 Closed in the default model.

3096. Transport of ThrtyrMet, Extracellular (MAR10926)
   H+ [extracellular] + Threonyl-Tyrosyl-Methionine [extracellular] -> H+ [cytosol] + Threonyl-Tyrosyl-Methionine [cytosol]
   Genes: SLC15A1 or SLC15A2 Closed in the default model.

3097. Transport of TrpAlaPro, Extracellular (MAR10927)
   H+ [extracellular] + Tryptophanyl-Alanyl-Proline [extracellular] -> H+ [cytosol] + Tryptophanyl-Alanyl-Proline [cytosol]
   Genes: SLC15A1 or SLC15A2 Closed in the default model.

3098. Transport of TrpArgAla, Extracellular (MAR10928)
   H+ [extracellular] + Tryptophanyl-Arginyl-Alanine [extracellular] -> H+ [cytosol] + Tryptophanyl-Arginyl-Alanine [cytosol]
   Genes: SLC15A1 or SLC15A2 Closed in the default model.

3099. Transport of TrpAspAsp, Extracellular (MAR10929)
   H+ [extracellular] + Tryptophanyl-Aspartyl-Aspartate [extracellular] -> H+ [cytosol] + Tryptophanyl-Aspartyl-Aspartate [cytosol]
   Genes: SLC15A1 or SLC15A2 Closed in the default model.

3100. Transport of TrpGlnGln, Extracellular (MAR10930)
   H+ [extracellular] + Tryptophanyl-Glutaminyl-Glutamine [extracellular] -> H+ [cytosol] + Tryptophanyl-Glutaminyl-Glutamine [cytosol]
   Genes: SLC15A1 or SLC15A2 Closed in the default model.

3101. Transport of TrpGluGly, Extracellular (MAR10931)
   H+ [extracellular] + Tryptophanyl-Glutamyl-Glycine [extracellular] -> H+ [cytosol] + Tryptophanyl-Glutamyl-Glycine [cytosol]
   Genes: SLC15A1 or SLC15A2 Closed in the default model.

3102. Transport of TrpGluLeu, Extracellular (MAR10932)
   H+ [extracellular] + Tryptophanyl-Glutamyl-Leucine [extracellular] -> H+ [cytosol] + Tryptophanyl-Glutamyl-Leucine [cytosol]
   Genes: SLC15A1 or SLC15A2 Closed in the default model.

3103. Transport of TrpGluPro, Extracellular (MAR10933)
   H+ [extracellular] + Tryptophanyl-Glutamyl-Proline [extracellular] -> H+ [cytosol] + Tryptophanyl-Glutamyl-Proline [cytosol]
   Genes: SLC15A1 or SLC15A2 Closed in the default model.

3104. Transport of TrpGlutyr, Extracellular (MAR10934)
   H+ [extracellular] + Tryptophanyl-Glutamyl-Tyrosine [extracellular] -> H+ [cytosol] + Tryptophanyl-Glutamyl-Tyrosine [cytosol]
   Genes: SLC15A1 or SLC15A2 Closed in the default model.

3105. Transport of TrpGlyLeu, Extracellular (MAR10935)
   H+ [extracellular] + Tryptophanyl-Glycyl-Leucine [extracellular] -> H+ [cytosol] + Tryptophanyl-Glycyl-Leucine [cytosol]
   Genes: SLC15A1 or SLC15A2 Closed in the default model.

3106. Transport of TrpGlyPhe, Extracellular (MAR10936)
   H+ [extracellular] + Tryptophanyl-Glycyl-Phenylalanine [extracellular] -> H+ [cytosol] + Tryptophanyl-Glycyl-Phenylalanine [cytosol]
   Genes: SLC15A1 or SLC15A2 Closed in the default model.

3107. Transport of TrpGlyVal, Extracellular (MAR10937)
   H+ [extracellular] + Tryptophanyl-Glycyl-Valine [extracellular] -> H+ [cytosol] + Tryptophanyl-Glycyl-Valine [cytosol]
   Genes: SLC15A1 or SLC15A2 Closed in the default model.

3108. Transport of TrpHisMet, Extracellular (MAR10938)
   H+ [extracellular] + Tryptophanyl-Histidyl-Methionine [extracellular] -> H+ [cytosol] + Tryptophanyl-Histidyl-Methionine [cytosol]
   Genes: SLC15A1 or SLC15A2 Closed in the default model.

3109. Transport of TrpIleLys, Extracellular (MAR10939)
   H+ [extracellular] + Tryptophanyl-Isoleucyl-Lysine [extracellular] -> H+ [cytosol] + Tryptophanyl-Isoleucyl-Lysine [cytosol]
   Genes: SLC15A1 or SLC15A2 Closed in the default model.

3110. Transport of TrpIleTrp, Extracellular (MAR10940)
   H+ [extracellular] + Tryptophanyl-Isoleucyl-Tryptophan [extracellular] -> H+ [cytosol] + Tryptophanyl-Isoleucyl-Tryptophan [cytosol]
   Genes: SLC15A1 or SLC15A2 Closed in the default model.

3111. Transport of TrpLeuVal, Extracellular (MAR10941)
   H+ [extracellular] + Tryptophanyl-Leucyl-Valine [extracellular] -> H+ [cytosol] + Tryptophanyl-Leucyl-Valine [cytosol]
   Genes: SLC15A1 or SLC15A2 Closed in the default model.

3112. Transport of TrpLys, Extracellular (MAR10942)
   H+ [extracellular] + Tryptophanyl-Lysine [extracellular] -> H+ [cytosol] + Tryptophanyl-Lysine [cytosol]
   Genes: SLC15A1 or SLC15A2 Closed in the default model.

3113. Transport of TrpMetArg, Extracellular (MAR10943)
   H+ [extracellular] + Tryptophanyl-Methionyl-Arginine [extracellular] -> H+ [cytosol] + Tryptophanyl-Methionyl-Arginine [cytosol]
   Genes: SLC15A1 or SLC15A2 Closed in the default model.

3114. Transport of TrpMetVal, Extracellular (MAR10944)
   H+ [extracellular] + Tryptophanyl-Methionyl-Valine [extracellular] -> H+ [cytosol] + Tryptophanyl-Methionyl-Valine [cytosol]
   Genes: SLC15A1 or SLC15A2 Closed in the default model.

3115. Transport of TrpPhe, Extracellular (MAR10945)
   H+ [extracellular] + Tryptophanyl-Phenylalanine [extracellular] -> H+ [cytosol] + Tryptophanyl-Phenylalanine [cytosol]
   Genes: SLC15A1 or SLC15A2 Closed in the default model.

3116. Transport of TrpProGly, Extracellular (MAR10946)
   H+ [extracellular] + Tryptophanyl-Prolyl-Glycine [extracellular] -> H+ [cytosol] + Tryptophanyl-Prolyl-Glycine [cytosol]
   Genes: SLC15A1 or SLC15A2 Closed in the default model.

3117. Transport of TrpProLeu, Extracellular (MAR10947)
   H+ [extracellular] + Tryptophanyl-Prolyl-Leucine [extracellular] -> H+ [cytosol] + Tryptophanyl-Prolyl-Leucine [cytosol]
   Genes: SLC15A1 or SLC15A2 Closed in the default model.

3118. Transport of TrpProVal, Extracellular (MAR10948)
   H+ [extracellular] + Tryptophanyl-Prolyl-Valine [extracellular] -> H+ [cytosol] + Tryptophanyl-Prolyl-Valine [cytosol]
   Genes: SLC15A1 or SLC15A2 Closed in the default model.

3119. Transport of TrpSertyr, Extracellular (MAR10949)
   H+ [extracellular] + Tryptophanyl-Seryl-Tyrosine [extracellular] -> H+ [cytosol] + Tryptophanyl-Seryl-Tyrosine [cytosol]
   Genes: SLC15A1 or SLC15A2 Closed in the default model.

3120. Transport of TrpThrGlu, Extracellular (MAR10950)
   H+ [extracellular] + Tryptophanyl-Threonyl-Glutamate [extracellular] -> H+ [cytosol] + Tryptophanyl-Threonyl-Glutamate [cytosol]
   Genes: SLC15A1 or SLC15A2 Closed in the default model.

3121. Transport of TrpThrIle, Extracellular (MAR10951)
   H+ [extracellular] + Tryptophanyl-Threonyl-Isoleucine [extracellular] -> H+ [cytosol] + Tryptophanyl-Threonyl-Isoleucine [cytosol]
   Genes: SLC15A1 or SLC15A2 Closed in the default model.

3122. Transport of TrpThrtyr, Extracellular (MAR10952)
   H+ [extracellular] + Tryptophanyl-Threonyl-Tyrosine [extracellular] -> H+ [cytosol] + Tryptophanyl-Threonyl-Tyrosine [cytosol]
   Genes: SLC15A1 or SLC15A2 Closed in the default model.

3123. Transport of TrptyrGln, Extracellular (MAR10953)
   H+ [extracellular] + Tryptophanyl-Tyrosyl-Glutamine [extracellular] -> H+ [cytosol] + Tryptophanyl-Tyrosyl-Glutamine [cytosol]
   Genes: SLC15A1 or SLC15A2 Closed in the default model.

3124. Transport of Trptyrtyr, Extracellular (MAR10954)
   H+ [extracellular] + Tryptophanyl-Tyrosyl-Tyrosine [extracellular] -> H+ [cytosol] + Tryptophanyl-Tyrosyl-Tyrosine [cytosol]
   Genes: SLC15A1 or SLC15A2 Closed in the default model.

3125. Transport of TrpValAsp, Extracellular (MAR10955)
   H+ [extracellular] + Tryptophanyl-Valyl-Aspartate [extracellular] -> H+ [cytosol] + Tryptophanyl-Valyl-Aspartate [cytosol]
   Genes: SLC15A1 or SLC15A2 Closed in the default model.

3126. Transport of TyrAla, Extracellular (MAR10956)
   H+ [extracellular] + Tyrosyl-Alanine [extracellular] -> H+ [cytosol] + Tyrosyl-Alanine [cytosol]
   Genes: SLC15A1 or SLC15A2 Closed in the default model.

3127. Transport of TyrAlaPhe, Extracellular (MAR10957)
   H+ [extracellular] + Tyrosyl-Alaninyl-Phenylalanine [extracellular] -> H+ [cytosol] + Tyrosyl-Alaninyl-Phenylalanine [cytosol]
   Genes: SLC15A1 or SLC15A2 Closed in the default model.

3128. Transport of TyrArgGlu, Extracellular (MAR10958)
   H+ [extracellular] + Tyrosyl-Arginyl-Glutamate [extracellular] -> H+ [cytosol] + Tyrosyl-Arginyl-Glutamate [cytosol]
   Genes: SLC15A1 or SLC15A2 Closed in the default model.

3129. Transport of TyrArgSer, Extracellular (MAR10959)
   H+ [extracellular] + Tyrosyl-Arginyl-Serine [extracellular] -> H+ [cytosol] + Tyrosyl-Arginyl-Serine [cytosol]
   Genes: SLC15A1 or SLC15A2 Closed in the default model.

3130. Transport of TyrAspArg, Extracellular (MAR10960)
   H+ [extracellular] + Tyrosyl-Aspartyl-Arginine [extracellular] -> H+ [cytosol] + Tyrosyl-Aspartyl-Arginine [cytosol]
   Genes: SLC15A1 or SLC15A2 Closed in the default model.

3131. Transport of TyrCysGly, Extracellular (MAR10961)
   H+ [extracellular] + Tyrosyl-Cysteinyl-Glycine [extracellular] <-> H+ [cytosol] + Tyrosyl-Cysteinyl-Glycine [cytosol]
   Genes: SLC15A1 or SLC15A2

3132. Transport of TyrCysThr, Extracellular (MAR10962)
   H+ [extracellular] + Tyrosyl-Cysteinyl-Threonine [extracellular] -> H+ [cytosol] + Tyrosyl-Cysteinyl-Threonine [cytosol]
   Genes: SLC15A1 or SLC15A2 Closed in the default model.

3133. Transport of TyrGlu, Extracellular (MAR10963)
   H+ [extracellular] + Tyrosyl-Glutamate [extracellular] -> H+ [cytosol] + Tyrosyl-Glutamate [cytosol]
   Genes: SLC15A1 or SLC15A2 Closed in the default model.

3134. Transport of TyrLeuArg, Extracellular (MAR10964)
   H+ [extracellular] + Tyrosyl-Leucyl-Arginine [extracellular] -> H+ [cytosol] + Tyrosyl-Leucyl-Arginine [cytosol]
   Genes: SLC15A1 or SLC15A2 Closed in the default model.

3135. Transport of TyrPhetyr, Extracellular (MAR10965)
   H+ [extracellular] + Tyrosyl-Phenylalanyl-Tyrosine [extracellular] -> H+ [cytosol] + Tyrosyl-Phenylalanyl-Tyrosine [cytosol]
   Genes: SLC15A1 or SLC15A2 Closed in the default model.

3136. Transport of TyrThr, Extracellular (MAR10966)
   H+ [extracellular] + Tyrosyl-Threonine [extracellular] -> H+ [cytosol] + Tyrosyl-Threonine [cytosol]
   Genes: SLC15A1 or SLC15A2 Closed in the default model.

3137. Transport of TyrTrpPhe, Extracellular (MAR10967)
   H+ [extracellular] + Tyrosyl-Tryptophanyl-Phenylalanine [extracellular] -> H+ [cytosol] + Tyrosyl-Tryptophanyl-Phenylalanine [cytosol]
   Genes: SLC15A1 or SLC15A2 Closed in the default model.

3138. Transport of Tyrtyr, Extracellular (MAR10968)
   H+ [extracellular] + Tyrosyl-Tyrosine [extracellular] -> H+ [cytosol] + Tyrosyl-Tyrosine [cytosol]
   Genes: SLC15A1 or SLC15A2 Closed in the default model.

3139. Transport of TyrValMet, Extracellular (MAR10969)
   H+ [extracellular] + Tyrosyl-Valyl-Methionine [extracellular] -> H+ [cytosol] + Tyrosyl-Valyl-Methionine [cytosol]
   Genes: SLC15A1 or SLC15A2 Closed in the default model.

3140. Transport of ValArgGly, Extracellular (MAR10970)
   H+ [extracellular] + Valyl-Arginyl-Glycine [extracellular] -> H+ [cytosol] + Valyl-Arginyl-Glycine [cytosol]
   Genes: SLC15A1 or SLC15A2 Closed in the default model.

3141. Transport of ValHisAsn, Extracellular (MAR10971)
   H+ [extracellular] + Valyl-Histidyl-Asparagine [extracellular] -> H+ [cytosol] + Valyl-Histidyl-Asparagine [cytosol]
   Genes: SLC15A1 or SLC15A2 Closed in the default model.

3142. Transport of ValLeuPhe, Extracellular (MAR10972)
   H+ [extracellular] + Valyl-Leucyl-Phenylalanine [extracellular] -> H+ [cytosol] + Valyl-Leucyl-Phenylalanine [cytosol]
   Genes: SLC15A1 or SLC15A2 Closed in the default model.

3143. Transport of ValLystyr, Extracellular (MAR10973)
   H+ [extracellular] + Valyl-Lysyl-Tyrosine [extracellular] -> H+ [cytosol] + Valyl-Lysyl-Tyrosine [cytosol]
   Genes: SLC15A1 or SLC15A2 Closed in the default model.

3144. Transport of ValPheArg, Extracellular (MAR10974)
   H+ [extracellular] + Valyl-Phenylalanyl-Arginine [extracellular] -> H+ [cytosol] + Valyl-Phenylalanyl-Arginine [cytosol]
   Genes: SLC15A1 or SLC15A2 Closed in the default model.

3145. Transport of ValProTrp, Extracellular (MAR10975)
   H+ [extracellular] + Valyl-Prolyl-Tryptophan [extracellular] -> H+ [cytosol] + Valyl-Prolyl-Tryptophan [cytosol]
   Genes: SLC15A1 or SLC15A2 Closed in the default model.

3146. Transport of ValSerArg, Extracellular (MAR10976)
   H+ [extracellular] + Valyl-Seryl-Arginine [extracellular] -> H+ [cytosol] + Valyl-Seryl-Arginine [cytosol]
   Genes: SLC15A1 or SLC15A2 Closed in the default model.

3147. Transport of ValTrpPhe, Extracellular (MAR10977)
   H+ [extracellular] + Valyl-Tryptophanyl-Phenylalanine [extracellular] -> H+ [cytosol] + Valyl-Tryptophanyl-Phenylalanine [cytosol]
   Genes: SLC15A1 or SLC15A2 Closed in the default model.

3148. Transport of ValTrpVal, Extracellular (MAR10978)
   H+ [extracellular] + Valyl-Tryptophanyl-Valine [extracellular] -> H+ [cytosol] + Valyl-Tryptophanyl-Valine [cytosol]
   Genes: SLC15A1 or SLC15A2 Closed in the default model.

3149. Transport of ValVal, Extracellular (MAR10979)
   H+ [extracellular] + Valyl-Valine [extracellular] -> H+ [cytosol] + Valyl-Valine [cytosol]
   Genes: SLC15A1 or SLC15A2 Closed in the default model.

3150. Transport of TrpGlyAsp, Extracellular (MAR10980)
   H+ [extracellular] + Tryptophanyl-Glycyl-Aspartate [extracellular] -> H+ [cytosol] + Tryptophanyl-Glycyl-Aspartate [cytosol]
   Genes: SLC15A1 or SLC15A2 Closed in the default model.

3151. Transport of 1-Gamma-Linolenoyl-Cholesterol, Cholesterol-Ester (18:3, Delta 6, 9, 12) (MAR11227)
   1-Gamma-Linolenoyl-Cholesterol, Cholesterol-Ester (18:3, Delta 6, 9, 12) [extracellular] -> 1-Gamma-Linolenoyl-Cholesterol, Cholesterol-Ester (18:3, Delta 6, 9, 12) [cytosol] Closed in the default model.

3152. Intracellular Transport of 1-Gamma-Linolenoyl-Cholesterol, Cholesterol-Ester (18:3, Delta 6, 9, 12) (MAR11282)
   1-Gamma-Linolenoyl-Cholesterol, Cholesterol-Ester (18:3, Delta 6, 9, 12) [cytosol] -> 1-Gamma-Linolenoyl-Cholesterol, Cholesterol-Ester (18:3, Delta 6, 9, 12) [lysosome] Closed in the default model.

3153. Transport of 1-Gamma-Linolenoyl-Cholesterol, Cholesterol-Ester (18:2, Delta 9, 12) (MAR11228)
   1-Linoleoyl-Cholesterol, Cholesterol-Ester (18:2, Delta 9, 12) [extracellular] -> 1-Linoleoyl-Cholesterol, Cholesterol-Ester (18:2, Delta 9, 12) [cytosol] Closed in the default model.

3154. Intracellular Transport of 1-Linoleoyl-Cholesterol, Cholesterol-Ester (18:2, Delta 9, 12) (MAR11283)
   1-Linoleoyl-Cholesterol, Cholesterol-Ester (18:2, Delta 9, 12) [cytosol] -> 1-Linoleoyl-Cholesterol, Cholesterol-Ester (18:2, Delta 9, 12) [lysosome] Closed in the default model.

3155. Transport of 1-Vaccenoyl-Cholesterol, Cholesterol-Ester (18:1, Delta 11) (MAR11229)
   1-Vaccenoyl-Cholesterol, Cholesterol-Ester (18:1, Delta 11) [extracellular] -> 1-Vaccenoyl-Cholesterol, Cholesterol-Ester (18:1, Delta 11) [cytosol] Closed in the default model.

3156. Intracellular Transport of 1-Vaccenoyl-Cholesterol, Cholesterol-Ester (18:1, Delta 11) (MAR11284)
   1-Vaccenoyl-Cholesterol, Cholesterol-Ester (18:1, Delta 11) [cytosol] -> 1-Vaccenoyl-Cholesterol, Cholesterol-Ester (18:1, Delta 11) [lysosome] Closed in the default model.

3157. Transport of 1-Timnodnoyl-Cholesterol, Cholesterol-Ester (20:5, Delta 5, 8, 11, 14, 17) (MAR11230)
   1-Timnodnoyl-Cholesterol, Cholesterol-Ester (20:5, Delta 5,8,11,14,17) [extracellular] -> 1-Timnodnoyl-Cholesterol, Cholesterol-Ester (20:5, Delta 5,8,11,14,17) [cytosol] Closed in the default model.

3158. Intracellular Transport of 1-Timnodnoyl-Cholesterol, Cholesterol-Ester (20:5, Delta 5, 8, 11, 14, 17) (MAR11285)
   1-Timnodnoyl-Cholesterol, Cholesterol-Ester (20:5, Delta 5,8,11,14,17) [cytosol] -> 1-Timnodnoyl-Cholesterol, Cholesterol-Ester (20:5, Delta 5,8,11,14,17) [lysosome] Closed in the default model.

3159. Transport of Cholesteryl Arachidonate, Cholesterol-Ester (20:4, Delta 5, 8, 11, 14) (MAR11231)
   Cholesteryl Arachidonate, Cholesterol-Ester (20:4, Delta 5,8,11,14) [extracellular] -> Cholesteryl Arachidonate, Cholesterol-Ester (20:4, Delta 5,8,11,14) [cytosol] Closed in the default model.

3160. Intracellular Transport of Cholesteryl Arachidonate, Cholesterol-Ester (20:4, Delta 5, 8, 11, 14) (MAR11286)
   Cholesteryl Arachidonate, Cholesterol-Ester (20:4, Delta 5,8,11,14) [cytosol] -> Cholesteryl Arachidonate, Cholesterol-Ester (20:4, Delta 5,8,11,14) [lysosome] Closed in the default model.

3161. Transport of Cholesteryl Docosahexanoate, Cholesterol-Ester (22:6, Delta 4, 7, 10, 13, 16, 19) (MAR11232)
   Cholesteryl Docosahexanoate, Cholesterol-Ester (22:6, Delta 4,7,10,13,16,19) [extracellular] -> Cholesteryl Docosahexanoate, Cholesterol-Ester (22:6, Delta 4,7,10,13,16,19) [cytosol] Closed in the default model.

3162. Intracellular Transport of Cholesteryl Docosahexanoate, Cholesterol-Ester (22:6, Delta 4, 7, 10, 13, 16, 19) (MAR11287)
   Cholesteryl Docosahexanoate, Cholesterol-Ester (22:6, Delta 4,7,10,13,16,19) [cytosol] -> Cholesteryl Docosahexanoate, Cholesterol-Ester (22:6, Delta 4,7,10,13,16,19) [lysosome] Closed in the default model.

3163. Transport of 3-Hydroxy Butyryl Carnitine (MAR11237)
   3-Hydroxy Butyryl Carnitine [extracellular] <-> 3-Hydroxy Butyryl Carnitine [cytosol]

3164. Transport of 3-Hydroxydodecanoylcarnitine (MAR11238)
   3-Hydroxydodecanoylcarnitine [extracellular] <-> 3-Hydroxydodecanoylcarnitine [cytosol]

3165. Transport of 3-Hydroxydecanoylcarnitine (MAR11239)
   3-Hydroxydecanoylcarnitine [extracellular] <-> 3-Hydroxydecanoylcarnitine [cytosol]

3166. Transport of 3-Hydroxyhexadecenoylcarnitine (MAR11240)
   3-Hydroxyhexadecenoylcarnitine [extracellular] <-> 3-Hydroxyhexadecenoylcarnitine [cytosol]

3167. Transport of 3-Hydroxyhexadecanoylcarnitine (MAR11241)
   3-Hydroxyhexadecanoylcarnitine [extracellular] <-> 3-Hydroxyhexadecanoylcarnitine [cytosol]

3168. Transport of 3-Hydroxy-Isovaleryl Carnitine (MAR11242)
   3-Hydroxy-Isovaleryl Carnitine [extracellular] <-> 3-Hydroxy-Isovaleryl Carnitine [cytosol]

3169. Transport of 3-Hydroxyoctadecadienoylcarnitine (MAR11243)
   3-Hydroxyoctadecadienoylcarnitine [extracellular] <-> 3-Hydroxyoctadecadienoylcarnitine [cytosol]

3170. Transport of 3-Hydroxyoctadecanoyl Carnitine (MAR11244)
   3-Hydroxyoctadecanoyl Carnitine [extracellular] <-> 3-Hydroxyoctadecanoyl Carnitine [cytosol]

3171. Transport of 3-Hydroxy-Octadecenoyl Carnitine (MAR11245)
   3-Hydroxy-Octadecenoyl Carnitine [extracellular] -> 3-Hydroxy-Octadecenoyl Carnitine [cytosol] Closed in the default model.

3172. Transport of 3-Hydroxy-Tetradecanoyl Carnitine (MAR11246)
   3-Hydroxy-Tetradecanoyl Carnitine [extracellular] <-> 3-Hydroxy-Tetradecanoyl Carnitine [cytosol]

3173. Transport of 3-Hydroxy Tetradecenoyl-7-Carnitine (MAR11247)
   3-Hydroxy Tetradecenoyl-7-Carnitine [extracellular] <-> 3-Hydroxy Tetradecenoyl-7-Carnitine [cytosol]

3174. Transport of 3-Hydroxy Trans7, 10-Hexadecadienoyl Carnitine (MAR11248)
   3-Hydroxy Trans7,10-Hexadecadienoyl Carnitine [extracellular] <-> 3-Hydroxy Trans7,10-Hexadecadienoyl Carnitine [cytosol]

3175. Transport of 3-Hydroxy Trans5, 8Tetradecadienoyl Carnitine (MAR11249)
   3-Hydroxy Trans5,8Tetradecadienoyl Carnitine [extracellular] <-> 3-Hydroxy Trans5,8Tetradecadienoyl Carnitine [cytosol]

3176. Transport of Decenoyl Carnitine (MAR11251)
   Decenoyl Carnitine [extracellular] -> Decenoyl Carnitine [cytosol] Closed in the default model.

3177. Transport of Decanoyl Carnitine (MAR11252)
   Decanoyl Carnitine [extracellular] <-> Decanoyl Carnitine [cytosol]

3178. Transport of Sebacoyl Carnitine (MAR11253)
   Sebacoyl Carnitine [extracellular] <-> Sebacoyl Carnitine [cytosol]

3179. Transport of Dodecanedioyl Carnitine (MAR11254)
   Dodecanedioyl Carnitine [extracellular] <-> Dodecanedioyl Carnitine [cytosol]

3180. Transport of Hexadecanedioic Acid Mono-L-Carnitine Ester (MAR11255)
   Hexadecanedioic Acid Mono-L-Carnitine Ester [extracellular] <-> Hexadecanedioic Acid Mono-L-Carnitine Ester [cytosol]

3181. Transport of Malonyl Carnitine (MAR11256)
   Malonyl Carnitine [extracellular] <-> Malonyl Carnitine [cytosol]

3182. Transport of Succinyl Carnitine (MAR11258)
   Succinyl Carnitine [extracellular] -> Succinyl Carnitine [cytosol] Closed in the default model.

3183. Transport of Tiglyl Carnitine (MAR11259)
   Tiglyl Carnitine [extracellular] <-> Tiglyl Carnitine [cytosol]

3184. Transport of Glutaryl Carnitine (MAR11260)
   Glutaryl Carnitine [extracellular] <-> Glutaryl Carnitine [cytosol]

3185. Transport of Adipoyl Carnitine (MAR11262)
   Adipoyl Carnitine [extracellular] <-> Adipoyl Carnitine [cytosol]

3186. Transport of Octenoyl Carnitine (MAR11263)
   Octenoyl Carnitine [extracellular] -> Octenoyl Carnitine [cytosol] Closed in the default model.

3187. Transport of Octanoyl Carnitine (MAR11264)
   L-octanoylcarnitine [extracellular] <-> L-octanoylcarnitine [cytosol]

3188. Transport of Suberyl Carnitine (MAR11265)
   Suberyl Carnitine [extracellular] <-> Suberyl Carnitine [cytosol]

3189. Transport of Lauroyl Carnitine (MAR11266)
   Lauroyl Carnitine [extracellular] -> Lauroyl Carnitine [cytosol] Closed in the default model.

3190. Transport of Dodecenoyl Carnitine (MAR11267)
   Dodecenoyl Carnitine [extracellular] -> Dodecenoyl Carnitine [cytosol] Closed in the default model.

3191. Transport of Decadienoyl Carnitine (MAR11268)
   Decadienoyl Carnitine [extracellular] -> Decadienoyl Carnitine [cytosol] Closed in the default model.

3192. Transport of Isovaleryl Carnitine (MAR11271)
   Isovaleryl Carnitine [extracellular] <-> Isovaleryl Carnitine [cytosol]

3193. Transport of Tetradecadienoyl Carnitine (MAR11278)
   Tetradecadienoyl Carnitine [extracellular] -> Tetradecadienoyl Carnitine [cytosol] Closed in the default model.

3194. Transport of Tetradecenoyl Carnitine (MAR11279)
   Tetradecenoyl Carnitine [extracellular] -> Tetradecenoyl Carnitine [cytosol] Closed in the default model.

3195. Intracellular Transport for Benzoyl-Glycine (MAR11288)
   hippurate [mitochondria] <-> hippurate [cytosol]

3196. Transport of Hippurate (Benzoylglycine), Extracellular (MAR09930)
   hippurate [cytosol] <-> hippurate [extracellular]

3197. Transport of Phenylacetylglycine, Mitochondrial (MAR11289)
   phenylacetylglycine [mitochondria] -> phenylacetylglycine [cytosol] Closed in the default model.

3198. Transport of phenylacetylglycine (MAR08798)
   phenylacetylglycine [cytosol] -> phenylacetylglycine [extracellular]
   Evidence: PMID 19072164 Closed in the default model.

3199. Transport of Hexanoate (N-C6:0), Mitochondrial (MAR11290)
   Hexanoate (N-C6:0) [mitochondria] -> Hexanoate (N-C6:0) [cytosol] Closed in the default model.

3200. Transport of Hexanoate (N-C6:0), Extracellular (MAR11292)
   Hexanoate (N-C6:0) [cytosol] -> Hexanoate (N-C6:0) [extracellular] Closed in the default model.

3201. Transport of Hexanoate (N-C6:0), Peroxisome (MAR11291)
   Hexanoate (N-C6:0) [peroxisome] -> Hexanoate (N-C6:0) [cytosol] Closed in the default model.

3202. Intracellular Transport of Pacald (MAR11296)
   phenylacetaldehyde [cytosol] -> phenylacetaldehyde [mitochondria] Closed in the default model.

3203. Transport of Homocystine (MAR11300)
   L-Homocystine [cytosol] <-> L-Homocystine [extracellular]

3204. 3-Methoxytyramine Secretion via Secretory Vesicle (ATP Driven) (MAR11306)
   3 3-methoxytyramine [cytosol] + 2 ATP [cytosol] + 2 H2O [cytosol] -> 2 ADP [cytosol] + 2 H+ [cytosol] + 2 Pi [cytosol] + 3 3-methoxytyramine [extracellular]
   Evidence: PMID 21749716

3205. Homocysteine Transport, Extracellular (MAR11313)
   homocysteine [extracellular] <-> homocysteine [cytosol]
   Evidence: PMID 21749716